# Phospholipid Biosynthesis CL(14:1(9Z)/16:1(11Z)/14:1(9Z)/16:1(11Z)) (PW755120)

Organism: Escherichia coli
Category: Metabolic

## Summary
Phospholipids are membrane components in E. coli. The major phospholipids of E. coli are phosphatidylethanolamine, phosphatidylglycerol and cardiolipin. All phospholipids contain sn-glycerol-3-phosphate esterified with fatty acids at the sn-1 and sn-2 positions. The reaction starts from a glycerone phosphate (dihydroxyacetone phosphate) produced in glycolysis. The glycerone phosphate is transformed to a sn-glycerol 3-phosphate (glycerol 3 phosphate) by NADPH driven glycerol-3-phosphate dehydrogenase. Sn-glycerol 3-phosphate is transformed to a 1-acyl-sn-glycerol 3-phosphate(1-oleyl-2-lyso-phosphatidate , 1-palmitoylglycerol 3-phosphate , 1-stearoyl-sn-glycerol 3-phosphate). This can be achieve by a sn-glycerol-3-phosphate 1-0-acyltransferase that interacts either with a long-chain acyl-CoA or with an acyl-[acp]. The 1-acyl-sn-glycerol 3-phosphate is transformed into a 1,2-diacyl-sn-glycerol 3-phosphate through a 1-acylglycerol-3-phosphate O-acyltransferase. This compound is then converted into a CPD-diacylglycerol through a CTP (phosphatidate cytididyltransferase. CPD-diacylglycerol can be transformed either to a L-1-phosphatidylserine or a L-1-phosphatidylglycerol-phosphate through a phosphatidylserine synthase or a phosphatidylglycerophosphate synthase respectively. The L-1-phosphatidylserine transforms into L-1-phosphatidylethanolamine through a phosphatidylserine decarboxylase, o the other hand L-1-phosphatidylglycerol-phosphate gets transformed into a L-1-phosphatidyl-glycerol through a phosphatidylglycerophosphatase. These 2 products combines produce a cardiolipin and a ethanolamine. The L-1 phosphatidyl-glycerol can also interact with cardiolipin synthase resulting in a glycerol and a cardiolipin.

## References
PMID 26443744